AGORA2 Acinetobacter baumannii NIPH 80: Propanoate metabolism
Organism: Acinetobacter baumannii NIPH 80
8 reactions and 11 genes.

1. Acetoacetyl Coenzyme A:Acetate Coa-Transferase (AACOAT), EC 6.2.1.16
   Acetoacetate + ATP + CoA → Acetoacetyl-CoA + AMP + Diphosphate  (cytosol)
   Genes: (F913_RS17820 or F913_RS22585) or (unknown gene and (F913_RS15560 or F913_RS17820 or F913_RS22585 or F913_RS23545))

2. Acetate Coenzyme A Ligase (ADP-Forming) (ACCOAL), EC 6.2.1.13
   ATP + CoA + Propionate → ADP + phosphate + Propanoyl-CoA  (cytosol)
   Genes: F913_RS05580 and unknown gene

3. 2-Methylcitrate Synthase (MCITS), EC 2.3.3.5
   H2O + Oxaloacetate + Propanoyl-CoA → 2-methylcitrate(3-) + CoA + H+  (cytosol)
   Genes: F913_RS08355

4. 2-methylcitrate dehydratase (MCITD), EC 4.2.1.79
   2-methylcitrate(3-) → (Z)-but-2-ene-1,2,3-tricarboxylate + H2O  (cytosol)
   Genes: F913_RS08350

5. 2-Methylisocitrate Dehydratase (MICITDr), EC 4.2.1.99
   (Z)-but-2-ene-1,2,3-tricarboxylate + H2O ⇌ (2S,3R)-3-hydroxybutane-1,2,3-tricarboxylate  (cytosol)
   Genes: F913_RS13770

6. methylisocitrate lyase (MCITL2), EC 4.1.3.30
   (2S,3R)-3-hydroxybutane-1,2,3-tricarboxylate ⇌ Pyruvate + Succinate  (cytosol)
   Genes: F913_RS08360

7. Phosphate acetyltransferase (PTA2), EC 2.3.1.8
   phosphate + Propanoyl-CoA → CoA + Propanoyl phosphate  (cytosol)
   Genes: F913_RS22175

8. Propionate kinase (PPAKr), EC 2.7.2.1
   ADP + Propanoyl phosphate ⇌ ATP + Propionate  (cytosol)
   Genes: F913_RS22170

Genes: F913_RS17820, F913_RS22585, F913_RS15560, F913_RS23545, F913_RS05580, F913_RS08350, F913_RS08360, F913_RS08355, F913_RS13770, F913_RS22170, F913_RS22175